Reactions with no subsystem in Homo sapiens (part 5 of 6)
Subsystem of ecModel_batch (SysBioChalmers/EnzymeConstrained_humanModels), a genome-scale metabolic model of Homo sapiens. It holds 2695 reactions and 2695 genes.

reaction | equation | compartment | EC | gene rule | PMID
draw_prot_Q8IUZ5 | 49.7101 prot_pool => prot_Q8IUZ5 | extracellular | - | PHYKPL | -
draw_prot_Q8IV08 | 54.7049 prot_pool => prot_Q8IV08 | extracellular | - | PLD3 | -
draw_prot_Q8IV16 | 19.8058 prot_pool => prot_Q8IV16 | extracellular | - | GPIHBP1 | -
draw_prot_Q8IV63 | 52.8808 prot_pool => prot_Q8IV63 | extracellular | - | VRK3 | -
draw_prot_Q8IVF5 | 190.101 prot_pool => prot_Q8IVF5 | extracellular | - | TIAM2 | -
draw_prot_Q8IVH4 | 46.5379 prot_pool => prot_Q8IVH4 | extracellular | - | ENSG00000151611 | -
draw_prot_Q8IVH8 | 101.315 prot_pool => prot_Q8IVH8 | extracellular | - | MAP4K3 | -
draw_prot_Q8IVQ6 | 31.3849 prot_pool => prot_Q8IVQ6 | extracellular | - | ZDHHC21 | -
draw_prot_Q8IVS2 | 42.9612 prot_pool => prot_Q8IVS2 | extracellular | - | MCAT | -
draw_prot_Q8IVS8 | 55.2524 prot_pool => prot_Q8IVS8 | extracellular | - | GLYCTK | -
draw_prot_Q8IVW4 | 67.513 prot_pool => prot_Q8IVW4 | extracellular | - | CDKL3 | -
draw_prot_Q8IW41 | 54.22 prot_pool => prot_Q8IW41 | extracellular | - | MAPKAPK5 | -
draw_prot_Q8IWQ3 | 81.6328 prot_pool => prot_Q8IWQ3 | extracellular | - | BRSK2 | -
draw_prot_Q8IWU2 | 164.899 prot_pool => prot_Q8IWU2 | extracellular | - | LMTK2 | -
draw_prot_Q8IWU9 | 56.0561 prot_pool => prot_Q8IWU9 | extracellular | - | TPH2 | -
draw_prot_Q8IWW8 | 50.3076 prot_pool => prot_Q8IWW8 | extracellular | - | ADHFE1 | -
draw_prot_Q8IWX5 | 44.7403 prot_pool => prot_Q8IWX5 | extracellular | - | SGPP2 | -
draw_prot_Q8IX04 | 52.2635 prot_pool => prot_Q8IX04 | extracellular | - | UEVLD | -
draw_prot_Q8IXJ6 | 43.1818 prot_pool => prot_Q8IXJ6 | extracellular | - | SIRT2 | -
draw_prot_Q8IXK2 | 66.9378 prot_pool => prot_Q8IXK2 | extracellular | - | GALNT12 | -
draw_prot_Q8IXW5 | 69.508 prot_pool => prot_Q8IXW5 | extracellular | - | RPAP2 | -
draw_prot_Q8IY17 | 149.994 prot_pool => prot_Q8IY17 | extracellular | - | PNPLA6 | -
draw_prot_Q8IY26 | 32.1936 prot_pool => prot_Q8IY26 | extracellular | - | PLPP6 | -
draw_prot_Q8IYK4 | 72.9237 prot_pool => prot_Q8IYK4 | extracellular | - | COLGALT2 | -
draw_prot_Q8IYP9 | 45.9826 prot_pool => prot_Q8IYP9 | extracellular | - | ZDHHC23 | -
draw_prot_Q8IYT8 | 112.694 prot_pool => prot_Q8IYT8 | extracellular | - | ULK2 | -
draw_prot_Q8IZ52 | 85.4668 prot_pool => prot_Q8IZ52 | extracellular | - | CHPF | -
draw_prot_Q8IZD2 | 204.963 prot_pool => prot_Q8IZD2 | extracellular | - | KMT2E | -
draw_prot_Q8IZL9 | 38.6945 prot_pool => prot_Q8IZL9 | extracellular | - | CDK20 | -
draw_prot_Q8IZN3 | 53.3881 prot_pool => prot_Q8IZN3 | extracellular | - | ZDHHC14 | -
draw_prot_Q8IZP7 | 54.8431 prot_pool => prot_Q8IZP7 | extracellular | - | HS6ST3 | -
draw_prot_Q8IZT8 | 40.4077 prot_pool => prot_Q8IZT8 | extracellular | - | HS3ST5 | -
draw_prot_Q8IZV5 | 38.087 prot_pool => prot_Q8IZV5 | extracellular | - | RDH10 | -
draw_prot_Q8N0V5 | 45.8729 prot_pool => prot_Q8N0V5 | extracellular | - | GCNT2 | -
draw_prot_Q8N0W3 | 117.622 prot_pool => prot_Q8N0W3 | extracellular | - | FCSK | -
draw_prot_Q8N0X4 | 37.3591 prot_pool => prot_Q8N0X4 | extracellular | - | CLYBL | -
draw_prot_Q8N0Y7 | 28.7766 prot_pool => prot_Q8N0Y7 | extracellular | - | PGAM4 | -
draw_prot_Q8N118 | 58.8748 prot_pool => prot_Q8N118 | extracellular | - | CYP4X1 | -
draw_prot_Q8N142 | 50.2078 prot_pool => prot_Q8N142 | extracellular | - | ADSS1 | -
draw_prot_Q8N159 | 58.1562 prot_pool => prot_Q8N159 | extracellular | - | NAGS | -
draw_prot_Q8N1F7 | 93.4875 prot_pool => prot_Q8N1F7 | extracellular | - | NUP93 | -
draw_prot_Q8N1Q1 | 29.4429 prot_pool => prot_Q8N1Q1 | extracellular | - | CA13 | -
draw_prot_Q8N2A8 | 28.2724 prot_pool => prot_Q8N2A8 | extracellular | - | PLD6 | -
draw_prot_Q8N2K0 | 45.0964 prot_pool => prot_Q8N2K0 | extracellular | - | ABHD12 | -
draw_prot_Q8N335 | 38.4183 prot_pool => prot_Q8N335 | extracellular | - | GPD1L | -
draw_prot_Q8N3E9 | 89.2578 prot_pool => prot_Q8N3E9 | extracellular | - | PLCD3 | -
draw_prot_Q8N3J5 | 40.9971 prot_pool => prot_Q8N3J5 | extracellular | - | PPM1K | -
draw_prot_Q8N3T1 | 73.063 prot_pool => prot_Q8N3T1 | extracellular | - | GALNT15 | -
draw_prot_Q8N3Y7 | 34.0949 prot_pool => prot_Q8N3Y7 | extracellular | - | SDR16C5 | -
draw_prot_Q8N428 | 63.0737 prot_pool => prot_Q8N428 | extracellular | - | GALNT16 | -
draw_prot_Q8N4A0 | 66.6652 prot_pool => prot_Q8N4A0 | extracellular | - | GALNT4 | -
draw_prot_Q8N4C8 | 149.821 prot_pool => prot_Q8N4C8 | extracellular | - | MINK1 | -
draw_prot_Q8N4E7 | 27.5381 prot_pool => prot_Q8N4E7 | extracellular | - | FTMT | -
draw_prot_Q8N4L2 | 28.0809 prot_pool => prot_Q8N4L2 | extracellular | - | PIP4P2 | -
draw_prot_Q8N4Q0 | 40.14 prot_pool => prot_Q8N4Q0 | extracellular | - | PTGR3 | -
draw_prot_Q8N4T8 | 25.3011 prot_pool => prot_Q8N4T8 | extracellular | - | CBR4 | -
draw_prot_Q8N568 | 83.605 prot_pool => prot_Q8N568 | extracellular | - | DCLK2 | -
draw_prot_Q8N5B7 | 45.7517 prot_pool => prot_Q8N5B7 | extracellular | - | CERS5 | -
draw_prot_Q8N5D6 | 40.1269 prot_pool => prot_Q8N5D6 | extracellular | - | GBGT1 | -
draw_prot_Q8N5M1 | 32.7721 prot_pool => prot_Q8N5M1 | extracellular | - | ATPAF2 | -
draw_prot_Q8N5S9 | 55.735 prot_pool => prot_Q8N5S9 | extracellular | - | CAMKK1 | -
draw_prot_Q8N5Z0 | 47.3513 prot_pool => prot_Q8N5Z0 | extracellular | - | AADAT | -
draw_prot_Q8N6G5 | 62.5715 prot_pool => prot_Q8N6G5 | extracellular | - | CSGALNACT2 | -
draw_prot_Q8N6T7 | 39.1187 prot_pool => prot_Q8N6T7 | extracellular | - | SIRT6 | -
draw_prot_Q8N752 | 39.0854 prot_pool => prot_Q8N752 | extracellular | - | CSNK1A1L | -
draw_prot_Q8N8M0 | 40.521 prot_pool => prot_Q8N8M0 | extracellular | - | NAT16 | -
draw_prot_Q8N8Y2 | 40.4258 prot_pool => prot_Q8N8Y2 | extracellular | - | ATP6V0D2 | -
draw_prot_Q8N961 | 113.656 prot_pool => prot_Q8N961 | extracellular | - | ABTB2 | -
draw_prot_Q8N966 | 29.0994 prot_pool => prot_Q8N966 | extracellular | - | ZDHHC22 | -
draw_prot_Q8N9L9 | 46.3262 prot_pool => prot_Q8N9L9 | extracellular | - | ACOT4 | -
draw_prot_Q8NB16 | 54.4785 prot_pool => prot_Q8NB16 | extracellular | - | MLKL | -
draw_prot_Q8NB49 | 129.476 prot_pool => prot_Q8NB49 | extracellular | - | ATP11C | -
draw_prot_Q8NBE8 | 63.9224 prot_pool => prot_Q8NBE8 | extracellular | - | ENSG00000213160 | -
draw_prot_Q8NBJ5 | 71.6357 prot_pool => prot_Q8NBJ5 | extracellular | - | COLGALT1 | -
draw_prot_Q8NBL1 | 46.1887 prot_pool => prot_Q8NBL1 | extracellular | - | POGLUT1 | -
draw_prot_Q8NBM4 | 38.9633 prot_pool => prot_Q8NBM4 | extracellular | - | UBAC2 | -
draw_prot_Q8NBN7 | 35.9319 prot_pool => prot_Q8NBN7 | extracellular | - | RDH13 | -
draw_prot_Q8NBQ5 | 32.9354 prot_pool => prot_Q8NBQ5 | extracellular | - | HSD17B11 | -
draw_prot_Q8NBV4 | 29.4476 prot_pool => prot_Q8NBV4 | extracellular | - | PLPP7 | -
draw_prot_Q8NBX0 | 47.1509 prot_pool => prot_Q8NBX0 | extracellular | - | SCCPDH | -
draw_prot_Q8NBZ7 | 47.5763 prot_pool => prot_Q8NBZ7 | extracellular | - | UXS1 | -
draw_prot_Q8NCC3 | 46.6573 prot_pool => prot_Q8NCC3 | extracellular | - | PLA2G15 | -
draw_prot_Q8NCE2 | 72.2028 prot_pool => prot_Q8NCE2 | extracellular | - | MTMR14 | -
draw_prot_Q8NCG5 | 45.1334 prot_pool => prot_Q8NCG5 | extracellular | - | CHST4 | -
draw_prot_Q8NCG7 | 73.7317 prot_pool => prot_Q8NCG7 | extracellular | - | DAGLB | -
draw_prot_Q8NCH0 | 42.9969 prot_pool => prot_Q8NCH0 | extracellular | - | CHST14 | -
draw_prot_Q8NCJ5 | 49.6935 prot_pool => prot_Q8NCJ5 | extracellular | - | SPRYD3 | -
draw_prot_Q8NCL4 | 71.1579 prot_pool => prot_Q8NCL4 | extracellular | - | GALNT6 | -
draw_prot_Q8NCN5 | 99.3636 prot_pool => prot_Q8NCN5 | extracellular | - | PDPR | -
draw_prot_Q8NCR0 | 56.7031 prot_pool => prot_Q8NCR0 | extracellular | - | B3GALNT2 | -
draw_prot_Q8NCW6 | 68.9183 prot_pool => prot_Q8NCW6 | extracellular | - | GALNT11 | -
draw_prot_Q8NDV1 | 35.3945 prot_pool => prot_Q8NDV1 | extracellular | - | ST6GALNAC3 | -
draw_prot_Q8NE62 | 65.358 prot_pool => prot_Q8NE62 | extracellular | - | CHDH | -
draw_prot_Q8NEB5 | 29.4841 prot_pool => prot_Q8NEB5 | extracellular | - | PLPP5 | -
draw_prot_Q8NEB9 | 101.548 prot_pool => prot_Q8NEB9 | extracellular | - | PIK3C3 | -
draw_prot_Q8NEJ0 | 21.0664 prot_pool => prot_Q8NEJ0 | extracellular | - | DUSP18 | -
draw_prot_Q8NER5 | 54.8704 prot_pool => prot_Q8NER5 | extracellular | - | ACVR1C | -
draw_prot_Q8NET6 | 38.9199 prot_pool => prot_Q8NET6 | extracellular | - | CHST13 | -
draw_prot_Q8NEV4 | 186.206 prot_pool => prot_Q8NEV4 | extracellular | - | MYO3A | -
draw_prot_Q8NEX9 | 35.2625 prot_pool => prot_Q8NEX9 | extracellular | - | SDR9C7 | -
draw_prot_Q8NEY4 | 48.7582 prot_pool => prot_Q8NEY4 | extracellular | - | ATP6V1C2 | -
draw_prot_Q8NEZ4 | 541.367 prot_pool => prot_Q8NEZ4 | extracellular | - | KMT2C | -
draw_prot_Q8NF37 | 59.151 prot_pool => prot_Q8NF37 | extracellular | - | LPCAT1 | -
draw_prot_Q8NFF5 | 65.265 prot_pool => prot_Q8NFF5 | extracellular | - | FLAD1 | -
draw_prot_Q8NFH3 | 42.1504 prot_pool => prot_Q8NFH3 | extracellular | - | NUP43 | -
draw_prot_Q8NFH4 | 36.7072 prot_pool => prot_Q8NFH4 | extracellular | - | NUP37 | -
draw_prot_Q8NFH5 | 34.7737 prot_pool => prot_Q8NFH5 | extracellular | - | NUP35 | -
draw_prot_Q8NFI3 | 83.9861 prot_pool => prot_Q8NFI3 | extracellular | - | ENGASE | -
draw_prot_Q8NFL0 | 45.9868 prot_pool => prot_Q8NFL0 | extracellular | - | B3GNT7 | -
draw_prot_Q8NFM4 | 119.793 prot_pool => prot_Q8NFM4 | extracellular | - | ADCY4 | -
draw_prot_Q8NFP7 | 18.4997 prot_pool => prot_Q8NFP7 | extracellular | - | NUDT10 | -
draw_prot_Q8NFU5 | 47.2212 prot_pool => prot_Q8NFU5 | extracellular | - | IPMK | -
draw_prot_Q8NFW8 | 48.3788 prot_pool => prot_Q8NFW8 | extracellular | - | CMAS | -
draw_prot_Q8NG66 | 74.1916 prot_pool => prot_Q8NG66 | extracellular | - | NEK11 | -
draw_prot_Q8NHS2 | 47.3045 prot_pool => prot_Q8NHS2 | extracellular | - | GOT1L1 | -
draw_prot_Q8NHU3 | 42.2797 prot_pool => prot_Q8NHU3 | extracellular | - | SGMS2 | -
draw_prot_Q8NHY0 | 63.2574 prot_pool => prot_Q8NHY0 | extracellular | - | B4GALNT2 | -
draw_prot_Q8TAS1 | 46.5459 prot_pool => prot_Q8TAS1 | extracellular | - | UHMK1 | -
draw_prot_Q8TB92 | 39.5139 prot_pool => prot_Q8TB92 | extracellular | - | HMGCLL1 | -
draw_prot_Q8TBE9 | 27.8128 prot_pool => prot_Q8TBE9 | extracellular | - | NANP | -
draw_prot_Q8TBF5 | 28.7883 prot_pool => prot_Q8TBF5 | extracellular | - | PIGX | -
draw_prot_Q8TBG4 | 55.6702 prot_pool => prot_Q8TBG4 | extracellular | - | ETNPPL | -
draw_prot_Q8TBX8 | 47.2994 prot_pool => prot_Q8TBX8 | extracellular | - | PIP4K2C | -
draw_prot_Q8TC12 | 35.3859 prot_pool => prot_Q8TC12 | extracellular | - | RDH11 | -
draw_prot_Q8TCD5 | 23.3826 prot_pool => prot_Q8TCD5 | extracellular | - | NT5C | -
draw_prot_Q8TCD6 | 27.7686 prot_pool => prot_Q8TCD6 | extracellular | - | PHOSPHO2 | -
draw_prot_Q8TCG2 | 54.7437 prot_pool => prot_Q8TCG2 | extracellular | - | PI4K2B | -
draw_prot_Q8TCG5 | 90.9883 prot_pool => prot_Q8TCG5 | extracellular | - | CPT1C | -
draw_prot_Q8TCJ2 | 93.6733 prot_pool => prot_Q8TCJ2 | extracellular | - | STT3B | -
draw_prot_Q8TCS8 | 85.9499 prot_pool => prot_Q8TCS8 | extracellular | - | PNPT1 | -
draw_prot_Q8TCT0 | 59.9769 prot_pool => prot_Q8TCT0 | extracellular | - | CERK | -
draw_prot_Q8TD08 | 59.832 prot_pool => prot_Q8TD08 | extracellular | - | MAPK15 | -
draw_prot_Q8TD19 | 107.167 prot_pool => prot_Q8TD19 | extracellular | - | NEK9 | -
draw_prot_Q8TD30 | 57.9031 prot_pool => prot_Q8TD30 | extracellular | - | GPT2 | -
draw_prot_Q8TDC3 | 85.0864 prot_pool => prot_Q8TDC3 | extracellular | - | BRSK1 | -
draw_prot_Q8TDN7 | 31.0952 prot_pool => prot_Q8TDN7 | extracellular | - | ACER1 | -
draw_prot_Q8TDQ7 | 31.0843 prot_pool => prot_Q8TDQ7 | extracellular | - | GNPDA2 | -
draw_prot_Q8TDR2 | 58.051 prot_pool => prot_Q8TDR2 | extracellular | - | STK35 | -
draw_prot_Q8TDX5 | 38.0349 prot_pool => prot_Q8TDX5 | extracellular | - | ACMSD | -
draw_prot_Q8TDX6 | 61.2937 prot_pool => prot_Q8TDX6 | extracellular | - | CSGALNACT1 | -
draw_prot_Q8TDX7 | 34.5507 prot_pool => prot_Q8TDX7 | extracellular | - | NEK7 | -
draw_prot_Q8TE04 | 64.3388 prot_pool => prot_Q8TE04 | extracellular | - | PANK1 | -
draw_prot_Q8TE77 | 72.9951 prot_pool => prot_Q8TE77 | extracellular | - | SSH3 | -
draw_prot_Q8TE99 | 55.2394 prot_pool => prot_Q8TE99 | extracellular | - | PXYLP1 | -
draw_prot_Q8TED1 | 23.8807 prot_pool => prot_Q8TED1 | extracellular | - | GPX8 | -
draw_prot_Q8TEK3 | 184.852 prot_pool => prot_Q8TEK3 | extracellular | - | DOT1L | -
draw_prot_Q8TEM1 | 205.11 prot_pool => prot_Q8TEM1 | extracellular | - | NUP210 | -
draw_prot_Q8TEQ8 | 118.698 prot_pool => prot_Q8TEQ8 | extracellular | - | PIGO | -
draw_prot_Q8TET4 | 104.333 prot_pool => prot_Q8TET4 | extracellular | - | GANC | -
draw_prot_Q8TF08 | 9.0774 prot_pool => prot_Q8TF08 | extracellular | - | COX7B2 | -
draw_prot_Q8WTR2 | 24.1942 prot_pool => prot_Q8WTR2 | extracellular | - | DUSP19 | -
draw_prot_Q8WTS1 | 39.0953 prot_pool => prot_Q8WTS1 | extracellular | - | ABHD5 | -
draw_prot_Q8WTS6 | 40.7203 prot_pool => prot_Q8WTS6 | extracellular | - | ENSG00000145391 | -
draw_prot_Q8WTX9 | 54.8181 prot_pool => prot_Q8WTX9 | extracellular | - | ZDHHC1 | -
draw_prot_Q8WU03 | 34.2768 prot_pool => prot_Q8WU03 | extracellular | - | GLYATL2 | -
draw_prot_Q8WU08 | 46.3687 prot_pool => prot_Q8WU08 | extracellular | - | STK32A | -
draw_prot_Q8WUD6 | 45.0966 prot_pool => prot_Q8WUD6 | extracellular | - | CHPT1 | -
draw_prot_Q8WUK0 | 22.8434 prot_pool => prot_Q8WUK0 | extracellular | - | PTPMT1 | -
draw_prot_Q8WUM0 | 128.978 prot_pool => prot_Q8WUM0 | extracellular | - | NUP133 | -
draw_prot_Q8WUS8 | 44.2834 prot_pool => prot_Q8WUS8 | extracellular | - | SDR42E1 | -
draw_prot_Q8WUY8 | 21.6503 prot_pool => prot_Q8WUY8 | extracellular | - | NAT14 | -
draw_prot_Q8WVB3 | 53.7894 prot_pool => prot_Q8WVB3 | extracellular | - | HEXD | -
draw_prot_Q8WVQ1 | 44.8391 prot_pool => prot_Q8WVQ1 | extracellular | - | CANT1 | -
draw_prot_Q8WVX9 | 59.3561 prot_pool => prot_Q8WVX9 | extracellular | - | FAR1 | -
draw_prot_Q8WVY7 | 36.8042 prot_pool => prot_Q8WVY7 | extracellular | - | UBLCP1 | -
draw_prot_Q8WVZ1 | 34.352 prot_pool => prot_Q8WVZ1 | extracellular | - | ZDHHC19 | -
draw_prot_Q8WW27 | 41.581 prot_pool => prot_Q8WW27 | extracellular | - | APOBEC4 | -
draw_prot_Q8WWQ2 | 66.5958 prot_pool => prot_Q8WWQ2 | extracellular | - | HPSE2 | -
draw_prot_Q8WWR8 | 51.5721 prot_pool => prot_Q8WWR8 | extracellular | - | NEU4 | -
draw_prot_Q8WWY3 | 55.4555 prot_pool => prot_Q8WWY3 | extracellular | - | PRPF31 | -
draw_prot_Q8WXE1 | 85.8373 prot_pool => prot_Q8WXE1 | extracellular | - | ENSG00000164053 | -
draw_prot_Q8WXI4 | 68.4916 prot_pool => prot_Q8WXI4 | extracellular | - | ACOT11 | -
draw_prot_Q8WXK4 | 33.9427 prot_pool => prot_Q8WXK4 | extracellular | - | ASB12 | -
draw_prot_Q8WXR4 | 151.827 prot_pool => prot_Q8WXR4 | extracellular | - | MYO3B | -
draw_prot_Q8WY54 | 85.0012 prot_pool => prot_Q8WY54 | extracellular | - | PPM1E | -
draw_prot_Q8WYK0 | 62.0334 prot_pool => prot_Q8WYK0 | extracellular | - | ACOT12 | -
draw_prot_Q8WYL5 | 115.51 prot_pool => prot_Q8WYL5 | extracellular | - | SSH1 | -
draw_prot_Q8WYR1 | 97.347 prot_pool => prot_Q8WYR1 | extracellular | - | PIK3R5 | -
draw_prot_Q8WZ04 | 32.1547 prot_pool => prot_Q8WZ04 | extracellular | - | LRRC51 | -
draw_prot_Q8WZ42 | 3815.98 prot_pool => prot_Q8WZ42 | extracellular | - | TTN | -
draw_prot_Q8WZA1 | 75.2513 prot_pool => prot_Q8WZA1 | extracellular | - | POMGNT1 | -
draw_prot_Q92185 | 40.5187 prot_pool => prot_Q92185 | extracellular | - | ST8SIA1 | -
draw_prot_Q92187 | 41.2946 prot_pool => prot_Q92187 | extracellular | - | ST8SIA4 | -
draw_prot_Q92506 | 26.9736 prot_pool => prot_Q92506 | extracellular | - | ENSG00000112474 | -
draw_prot_Q92521 | 65.0558 prot_pool => prot_Q92521 | extracellular | - | PIGB | -
draw_prot_Q92523 | 87.8005 prot_pool => prot_Q92523 | extracellular | - | CPT1B | -
draw_prot_Q92535 | 33.5822 prot_pool => prot_Q92535 | extracellular | - | PIGC | -
draw_prot_Q92539 | 99.3984 prot_pool => prot_Q92539 | extracellular | - | LPIN2 | -
draw_prot_Q92551 | 50.2352 prot_pool => prot_Q92551 | extracellular | - | IP6K1 | -
draw_prot_Q92562 | 103.634 prot_pool => prot_Q92562 | extracellular | - | FIG4 | -
draw_prot_Q92569 | 54.4478 prot_pool => prot_Q92569 | extracellular | - | PIK3R3 | -
draw_prot_Q92604 | 43.0889 prot_pool => prot_Q92604 | extracellular | - | LPGAT1 | -
draw_prot_Q92621 | 227.92 prot_pool => prot_Q92621 | extracellular | - | NUP205 | -
draw_prot_Q92626 | 165.273 prot_pool => prot_Q92626 | extracellular | - | PXDN | -
draw_prot_Q92630 | 66.6512 prot_pool => prot_Q92630 | extracellular | - | DYRK2 | -
draw_prot_Q92643 | 45.2514 prot_pool => prot_Q92643 | extracellular | - | PIGK | -
draw_prot_Q92685 | 50.126 prot_pool => prot_Q92685 | extracellular | - | ALG3 | -
draw_prot_Q92729 | 162.422 prot_pool => prot_Q92729 | extracellular | - | PTPRU | -
draw_prot_Q92772 | 56.018 prot_pool => prot_Q92772 | extracellular | - | CDKL2 | -
draw_prot_Q92781 | 34.9786 prot_pool => prot_Q92781 | extracellular | - | RDH5 | -
draw_prot_Q92800 | 85.2702 prot_pool => prot_Q92800 | extracellular | - | EZH1 | -
draw_prot_Q92813 | 30.5515 prot_pool => prot_Q92813 | extracellular | - | DIO2 | -
draw_prot_Q92820 | 35.9639 prot_pool => prot_Q92820 | extracellular | - | GGH | -
draw_prot_Q92835 | 133.291 prot_pool => prot_Q92835 | extracellular | - | INPP5D | -
draw_prot_Q92871 | 29.7464 prot_pool => prot_Q92871 | extracellular | - | PMM1 | -
draw_prot_Q92887 | 174.206 prot_pool => prot_Q92887 | extracellular | - | ABCC2 | -
draw_prot_Q92903 | 53.3034 prot_pool => prot_Q92903 | extracellular | - | CDS1 | -
draw_prot_Q92918 | 91.296 prot_pool => prot_Q92918 | extracellular | - | MAP4K1 | -
draw_prot_Q92932 | 111.271 prot_pool => prot_Q92932 | extracellular | - | PTPRN2 | -
draw_prot_Q92935 | 74.6963 prot_pool => prot_Q92935 | extracellular | - | EXTL1 | -
draw_prot_Q92947 | 48.1268 prot_pool => prot_Q92947 | extracellular | - | GCDH | -
draw_prot_Q92988 | 26.2626 prot_pool => prot_Q92988 | extracellular | - | DLX4 | -
draw_prot_Q93015 | 31.4452 prot_pool => prot_Q93015 | extracellular | - | NAA80 | -
draw_prot_Q93050 | 96.4116 prot_pool => prot_Q93050 | extracellular | - | ATP6V0A1 | -
draw_prot_Q93063 | 82.2538 prot_pool => prot_Q93063 | extracellular | - | EXT2 | -
draw_prot_Q93070 | 35.8772 prot_pool => prot_Q93070 | extracellular | - | ART4 | -
draw_prot_Q93084 | 113.977 prot_pool => prot_Q93084 | extracellular | - | ATP2A3 | -
draw_prot_Q93088 | 44.998 prot_pool => prot_Q93088 | extracellular | - | BHMT | -
draw_prot_Q93096 | 19.8149 prot_pool => prot_Q93096 | extracellular | - | PTP4A1 | -
draw_prot_Q93099 | 49.9633 prot_pool => prot_Q93099 | extracellular | - | HGD | -
draw_prot_Q93100 | 124.883 prot_pool => prot_Q93100 | extracellular | - | PHKB | -
draw_prot_Q969F9 | 113.735 prot_pool => prot_Q969F9 | extracellular | - | HPS3 | -
draw_prot_Q969G6 | 17.6229 prot_pool => prot_Q969G6 | extracellular | - | RFK | -
draw_prot_Q969I3 | 35.1008 prot_pool => prot_Q969I3 | extracellular | - | GLYATL1 | -
draw_prot_Q969K7 | 23.772 prot_pool => prot_Q969K7 | extracellular | - | TMEM54 | -
draw_prot_Q969N2 | 65.699 prot_pool => prot_Q969N2 | extracellular | - | PIGT | -
draw_prot_Q969S9 | 86.5999 prot_pool => prot_Q969S9 | extracellular | - | GFM2 | -
draw_prot_Q969T7 | 34.3891 prot_pool => prot_Q969T7 | extracellular | - | NT5C3B | -
draw_prot_Q969W1 | 43.6329 prot_pool => prot_Q969W1 | extracellular | - | ZDHHC16 | -
draw_prot_Q969X2 | 38.0674 prot_pool => prot_Q969X2 | extracellular | - | ST6GALNAC6 | -
draw_prot_Q96A05 | 26.0743 prot_pool => prot_Q96A05 | extracellular | - | ATP6V1E2 | -
draw_prot_Q96A11 | 48.9555 prot_pool => prot_Q96A11 | extracellular | - | GAL3ST3 | -
draw_prot_Q96AB6 | 34.6769 prot_pool => prot_Q96AB6 | extracellular | - | NTAN1 | -
draw_prot_Q96AD5 | 55.3156 prot_pool => prot_Q96AD5 | extracellular | - | PNPLA2 | -
draw_prot_Q96AT9 | 24.9276 prot_pool => prot_Q96AT9 | extracellular | - | RPE | -
draw_prot_Q96BR1 | 57.1075 prot_pool => prot_Q96BR1 | extracellular | - | SGK3 | -
draw_prot_Q96BZ4 | 55.6261 prot_pool => prot_Q96BZ4 | extracellular | - | PLD4 | -
draw_prot_Q96C11 | 59.9926 prot_pool => prot_Q96C11 | extracellular | - | FGGY | -
draw_prot_Q96C23 | 37.765 prot_pool => prot_Q96C23 | extracellular | - | GALM | -
draw_prot_Q96C36 | 33.637 prot_pool => prot_Q96C36 | extracellular | - | PYCR2 | -
draw_prot_Q96C45 | 142.441 prot_pool => prot_Q96C45 | extracellular | - | ULK4 | -
draw_prot_Q96CD2 | 22.395 prot_pool => prot_Q96CD2 | extracellular | - | PPCDC | -
draw_prot_Q96CM8 | 68.1242 prot_pool => prot_Q96CM8 | extracellular | - | ACSF2 | -
draw_prot_Q96DU7 | 75.2068 prot_pool => prot_Q96DU7 | extracellular | - | ITPKC | -
draw_prot_Q96EB6 | 81.6805 prot_pool => prot_Q96EB6 | extracellular | - | SIRT1 | -
draw_prot_Q96EF0 | 78.9179 prot_pool => prot_Q96EF0 | extracellular | - | MTMR8 | -
draw_prot_Q96EK6 | 20.7488 prot_pool => prot_Q96EK6 | extracellular | - | GNPNAT1 | -
draw_prot_Q96EU7 | 36.3816 prot_pool => prot_Q96EU7 | extracellular | - | C1GALT1C1 | -
draw_prot_Q96EY8 | 27.388 prot_pool => prot_Q96EY8 | extracellular | - | MMAB | -
draw_prot_Q96F10 | 19.1549 prot_pool => prot_Q96F10 | extracellular | - | SAT2 | -
draw_prot_Q96F25 | 24.1504 prot_pool => prot_Q96F25 | extracellular | - | ALG14 | -
draw_prot_Q96FL9 | 64.3199 prot_pool => prot_Q96FL9 | extracellular | - | GALNT14 | -
draw_prot_Q96G03 | 68.2826 prot_pool => prot_Q96G03 | extracellular | - | PGM2 | -
draw_prot_Q96G23 | 44.8757 prot_pool => prot_Q96G23 | extracellular | - | CERS2 | -
draw_prot_Q96G61 | 18.5587 prot_pool => prot_Q96G61 | extracellular | - | NUDT11 | -
draw_prot_Q96GA7 | 34.674 prot_pool => prot_Q96GA7 | extracellular | - | SDSL | -
draw_prot_Q96GD0 | 31.698 prot_pool => prot_Q96GD0 | extracellular | - | PDXP | -
draw_prot_Q96GD4 | 39.3103 prot_pool => prot_Q96GD4 | extracellular | - | AURKB | -
draw_prot_Q96GM1 | 36.8797 prot_pool => prot_Q96GM1 | extracellular | - | PLPPR2 | -
draw_prot_Q96GP6 | 92.4788 prot_pool => prot_Q96GP6 | extracellular | - | SCARF2 | -
draw_prot_Q96GR2 | 81.2895 prot_pool => prot_Q96GR2 | extracellular | - | ACSBG1 | -
draw_prot_Q96GR4 | 30.8127 prot_pool => prot_Q96GR4 | extracellular | - | ZDHHC12 | -
draw_prot_Q96GW9 | 66.5904 prot_pool => prot_Q96GW9 | extracellular | - | MARS2 | -
draw_prot_Q96GX5 | 97.3183 prot_pool => prot_Q96GX5 | extracellular | - | MASTL | -
draw_prot_Q96GX9 | 27.125 prot_pool => prot_Q96GX9 | extracellular | - | APIP | -
draw_prot_Q96H96 | 40.489 prot_pool => prot_Q96H96 | extracellular | - | COQ2 | -
draw_prot_Q96HA8 | 23.6794 prot_pool => prot_Q96HA8 | extracellular | - | NTAQ1 | -
draw_prot_Q96HD9 | 35.2406 prot_pool => prot_Q96HD9 | extracellular | - | ACY3 | -
draw_prot_Q96HN2 | 66.7206 prot_pool => prot_Q96HN2 | extracellular | - | AHCYL2 | -
draw_prot_Q96HS1 | 32.0043 prot_pool => prot_Q96HS1 | extracellular | - | PGAM5 | -
draw_prot_Q96HY7 | 103.076 prot_pool => prot_Q96HY7 | extracellular | - | DHTKD1 | -
draw_prot_Q96I15 | 48.1484 prot_pool => prot_Q96I15 | extracellular | - | SCLY | -
draw_prot_Q96I23 | 12.6546 prot_pool => prot_Q96I23 | extracellular | - | PYURF | -
draw_prot_Q96I59 | 54.0895 prot_pool => prot_Q96I59 | extracellular | - | NARS2 | -
draw_prot_Q96I99 | 46.5101 prot_pool => prot_Q96I99 | extracellular | - | SUCLG2 | -
draw_prot_Q96IJ6 | 46.2908 prot_pool => prot_Q96IJ6 | extracellular | - | GMPPA | -
draw_prot_Q96IV6 | 39.0012 prot_pool => prot_Q96IV6 | extracellular | - | FAXDC2 | -
draw_prot_Q96IX5 | 6.45747 prot_pool => prot_Q96IX5 | extracellular | - | ATP5MK | -
draw_prot_Q96J66 | 154.3 prot_pool => prot_Q96J66 | extracellular | - | ABCC11 | -
draw_prot_Q96J92 | 134.739 prot_pool => prot_Q96J92 | extracellular | - | WNK4 | -
draw_prot_Q96JF0 | 60.1575 prot_pool => prot_Q96JF0 | extracellular | - | ST6GAL2 | -
draw_prot_Q96K12 | 59.4379 prot_pool => prot_Q96K12 | extracellular | - | FAR2 | -
draw_prot_Q96KB5 | 36.0847 prot_pool => prot_Q96KB5 | extracellular | - | PBK | -
draw_prot_Q96KJ9 | 20.0099 prot_pool => prot_Q96KJ9 | extracellular | - | COX4I2 | -
draw_prot_Q96KN2 | 56.7056 prot_pool => prot_Q96KN2 | extracellular | - | CNDP1 | -
draw_prot_Q96KP4 | 52.8779 prot_pool => prot_Q96KP4 | extracellular | - | CNDP2 | -
draw_prot_Q96KQ7 | 132.37 prot_pool => prot_Q96KQ7 | extracellular | - | EHMT2 | -
draw_prot_Q96L15 | 32.0535 prot_pool => prot_Q96L15 | extracellular | - | ART5 | -
draw_prot_Q96L34 | 82.5191 prot_pool => prot_Q96L34 | extracellular | - | MARK4 | -
draw_prot_Q96L58 | 37.1375 prot_pool => prot_Q96L58 | extracellular | - | B3GALT6 | -
draw_prot_Q96L73 | 296.65 prot_pool => prot_Q96L73 | extracellular | - | NSD1 | -
draw_prot_Q96LB4 | 13.9168 prot_pool => prot_Q96LB4 | extracellular | - | ATP6V1G3 | -
draw_prot_Q96LZ3 | 19.533 prot_pool => prot_Q96LZ3 | extracellular | - | PPP3R2 | -
draw_prot_Q96M32 | 82.6575 prot_pool => prot_Q96M32 | extracellular | - | AK7 | -
draw_prot_Q96M60 | 59.9548 prot_pool => prot_Q96M60 | extracellular | - | FAM227B | -
draw_prot_Q96MA6 | 54.9251 prot_pool => prot_Q96MA6 | extracellular | - | AK8 | -
draw_prot_Q96MI6 | 30.3744 prot_pool => prot_Q96MI6 | extracellular | - | PPM1M | -
draw_prot_Q96MM7 | 69.1294 prot_pool => prot_Q96MM7 | extracellular | - | HS6ST2 | -
draw_prot_Q96MV8 | 39.3303 prot_pool => prot_Q96MV8 | extracellular | - | ZDHHC15 | -
draw_prot_Q96N66 | 52.7646 prot_pool => prot_Q96N66 | extracellular | - | MBOAT7 | -
draw_prot_Q96N76 | 74.8299 prot_pool => prot_Q96N76 | extracellular | - | UROC1 | -
draw_prot_Q96NR8 | 35.0934 prot_pool => prot_Q96NR8 | extracellular | - | RDH12 | -
draw_prot_Q96NU7 | 46.7426 prot_pool => prot_Q96NU7 | extracellular | - | AMDHD1 | -
draw_prot_Q96NX5 | 53.0864 prot_pool => prot_Q96NX5 | extracellular | - | CAMK1G | -
draw_prot_Q96P26 | 68.8034 prot_pool => prot_Q96P26 | extracellular | - | NT5C1B | -
draw_prot_Q96PC2 | 46.4161 prot_pool => prot_Q96PC2 | extracellular | - | IP6K3 | -
draw_prot_Q96PD6 | 38.8119 prot_pool => prot_Q96PD6 | extracellular | - | MOGAT1 | -
draw_prot_Q96PD7 | 43.8303 prot_pool => prot_Q96PD7 | extracellular | - | DGAT2 | -
draw_prot_Q96PE3 | 109.955 prot_pool => prot_Q96PE3 | extracellular | - | INPP4A | -
draw_prot_Q96PE7 | 18.7487 prot_pool => prot_Q96PE7 | extracellular | - | MCEE | -
draw_prot_Q96PF2 | 40.9389 prot_pool => prot_Q96PF2 | extracellular | - | TSSK2 | -
draw_prot_Q96PN6 | 187.147 prot_pool => prot_Q96PN6 | extracellular | - | ADCY10 | -
draw_prot_Q96PN8 | 30.1017 prot_pool => prot_Q96PN8 | extracellular | - | TSSK3 | -
draw_prot_Q96PY6 | 142.827 prot_pool => prot_Q96PY6 | extracellular | - | NEK1 | -
draw_prot_Q96Q04 | 153.66 prot_pool => prot_Q96Q04 | extracellular | - | LMTK3 | -
draw_prot_Q96Q11 | 50.127 prot_pool => prot_Q96Q11 | extracellular | - | TRNT1 | -
draw_prot_Q96Q15 | 410.497 prot_pool => prot_Q96Q15 | extracellular | - | SMG1 | -
draw_prot_Q96Q40 | 49.0226 prot_pool => prot_Q96Q40 | extracellular | - | CDK15 | -
draw_prot_Q96QD8 | 56.0254 prot_pool => prot_Q96QD8 | extracellular | - | SLC38A2 | -
draw_prot_Q96QI5 | 37.1859 prot_pool => prot_Q96QI5 | extracellular | - | HS3ST6 | -
draw_prot_Q96QS6 | 43.0263 prot_pool => prot_Q96QS6 | extracellular | - | PSKH2 | -
draw_prot_Q96QT4 | 212.695 prot_pool => prot_Q96QT4 | extracellular | - | TRPM7 | -
draw_prot_Q96RG2 | 142.928 prot_pool => prot_Q96RG2 | extracellular | - | PASK | -
draw_prot_Q96RP7 | 54.1659 prot_pool => prot_Q96RP7 | extracellular | - | GAL3ST4 | -
draw_prot_Q96RP9 | 83.4707 prot_pool => prot_Q96RP9 | extracellular | - | GFM1 | -
draw_prot_Q96RQ3 | 80.4723 prot_pool => prot_Q96RQ3 | extracellular | - | MCCC1 | -
draw_prot_Q96RQ9 | 62.8805 prot_pool => prot_Q96RQ9 | extracellular | - | IL4I1 | -
draw_prot_Q96RR4 | 64.7455 prot_pool => prot_Q96RR4 | extracellular | - | CAMKK2 | -
draw_prot_Q96RU7 | 39.5775 prot_pool => prot_Q96RU7 | extracellular | - | TRIB3 | -
draw_prot_Q96S38 | 118.681 prot_pool => prot_Q96S38 | extracellular | - | RPS6KC1 | -
draw_prot_Q96S44 | 28.1602 prot_pool => prot_Q96S44 | extracellular | - | TP53RK | -
draw_prot_Q96S52 | 61.6558 prot_pool => prot_Q96S52 | extracellular | - | PIGS | -
draw_prot_Q96S53 | 63.6391 prot_pool => prot_Q96S53 | extracellular | - | TESK2 | -
draw_prot_Q96SB4 | 74.3239 prot_pool => prot_Q96SB4 | extracellular | - | SRPK1 | -
draw_prot_Q96SL4 | 20.9958 prot_pool => prot_Q96SL4 | extracellular | - | GPX7 | -
draw_prot_Q96SQ9 | 55.8162 prot_pool => prot_Q96SQ9 | extracellular | - | CYP2S1 | -
draw_prot_Q96SZ5 | 29.7508 prot_pool => prot_Q96SZ5 | extracellular | - | ADO | -
draw_prot_Q96T53 | 49.7156 prot_pool => prot_Q96T53 | extracellular | - | MBOAT4 | -
draw_prot_Q96T66 | 28.3214 prot_pool => prot_Q96T66 | extracellular | - | NMNAT3 | -
draw_prot_Q96T68 | 81.8933 prot_pool => prot_Q96T68 | extracellular | - | SETDB2 | -
draw_prot_Q99259 | 66.8958 prot_pool => prot_Q99259 | extracellular | - | GAD1 | -
draw_prot_Q99424 | 76.8263 prot_pool => prot_Q99424 | extracellular | - | ACOX2 | -
draw_prot_Q99426 | 27.3252 prot_pool => prot_Q99426 | extracellular | - | TBCB | -
draw_prot_Q99437 | 21.4061 prot_pool => prot_Q99437 | extracellular | - | ATP6V0B | -
draw_prot_Q99447 | 43.835 prot_pool => prot_Q99447 | extracellular | - | PCYT2 | -
draw_prot_Q99487 | 44.035 prot_pool => prot_Q99487 | extracellular | - | PAFAH2 | -
draw_prot_Q99489 | 37.5346 prot_pool => prot_Q99489 | extracellular | - | DDO | -
draw_prot_Q99502 | 64.5929 prot_pool => prot_Q99502 | extracellular | - | EYA1 | -
draw_prot_Q99504 | 62.6623 prot_pool => prot_Q99504 | extracellular | - | EYA3 | -
draw_prot_Q99518 | 53.6431 prot_pool => prot_Q99518 | extracellular | - | FMO2 | -
draw_prot_Q99519 | 45.467 prot_pool => prot_Q99519 | extracellular | - | ENSG00000184494 | -
draw_prot_Q99538 | 49.4107 prot_pool => prot_Q99538 | extracellular | - | LGMN | -
draw_prot_Q99541 | 48.0749 prot_pool => prot_Q99541 | extracellular | - | PLIN2 | -
draw_prot_Q99558 | 104.041 prot_pool => prot_Q99558 | extracellular | - | MAP3K14 | -
draw_prot_Q99567 | 83.5412 prot_pool => prot_Q99567 | extracellular | - | NUP88 | -
draw_prot_Q99570 | 153.102 prot_pool => prot_Q99570 | extracellular | - | PIK3R4 | -
draw_prot_Q99638 | 42.5471 prot_pool => prot_Q99638 | extracellular | - | RAD9A | -
draw_prot_Q99640 | 54.5212 prot_pool => prot_Q99640 | extracellular | - | PKMYT1 | -
draw_prot_Q99643 | 18.6101 prot_pool => prot_Q99643 | extracellular | - | SDHC | -
draw_prot_Q99683 | 154.535 prot_pool => prot_Q99683 | extracellular | - | MAP3K5 | -
draw_prot_Q99685 | 33.2612 prot_pool => prot_Q99685 | extracellular | - | MGLL | -
draw_prot_Q99707 | 140.526 prot_pool => prot_Q99707 | extracellular | - | MTR | -
draw_prot_Q99714 | 26.9229 prot_pool => prot_Q99714 | extracellular | - | HSD17B10 | -
draw_prot_Q99735 | 16.6204 prot_pool => prot_Q99735 | extracellular | - | MGST2 | -
draw_prot_Q99743 | 91.7902 prot_pool => prot_Q99743 | extracellular | - | NPAS2 | -
draw_prot_Q99755 | 62.6328 prot_pool => prot_Q99755 | extracellular | - | PIP5K1A | -
draw_prot_Q99759 | 70.8973 prot_pool => prot_Q99759 | extracellular | - | MAP3K3 | -
draw_prot_Q99766 | 24.8658 prot_pool => prot_Q99766 | extracellular | - | DMAC2L | -
draw_prot_Q99798 | 85.4246 prot_pool => prot_Q99798 | extracellular | - | ACO2 | -
draw_prot_Q99807 | 24.2769 prot_pool => prot_Q99807 | extracellular | - | COQ7 | -
draw_prot_Q99943 | 31.7163 prot_pool => prot_Q99943 | extracellular | - | AGPAT1 | -
draw_prot_Q99952 | 50.4821 prot_pool => prot_Q99952 | extracellular | - | PTPN18 | -
draw_prot_Q99956 | 41.8674 prot_pool => prot_Q99956 | extracellular | - | DUSP9 | -
draw_prot_Q99986 | 45.4755 prot_pool => prot_Q99986 | extracellular | - | VRK1 | -
draw_prot_Q99999 | 48.7638 prot_pool => prot_Q99999 | extracellular | - | GAL3ST1 | -
draw_prot_Q9BPW9 | 35.2267 prot_pool => prot_Q9BPW9 | extracellular | - | DHRS9 | -
draw_prot_Q9BPX1 | 28.3172 prot_pool => prot_Q9BPX1 | extracellular | - | HSD17B14 | -
draw_prot_Q9BQ50 | 30.6208 prot_pool => prot_Q9BQ50 | extracellular | - | TREX2 | -
draw_prot_Q9BQ69 | 35.5048 prot_pool => prot_Q9BQ69 | extracellular | - | MACROD1 | -
draw_prot_Q9BQG0 | 148.853 prot_pool => prot_Q9BQG0 | extracellular | - | MYBBP1A | -
draw_prot_Q9BQG2 | 52.0753 prot_pool => prot_Q9BQG2 | extracellular | - | NUDT12 | -
draw_prot_Q9BQI3 | 71.1057 prot_pool => prot_Q9BQI3 | extracellular | - | EIF2AK1 | -
draw_prot_Q9BQK8 | 93.6136 prot_pool => prot_Q9BQK8 | extracellular | - | LPIN3 | -
draw_prot_Q9BR01 | 33.0845 prot_pool => prot_Q9BR01 | extracellular | - | SULT4A1 | -
draw_prot_Q9BRB3 | 84.0819 prot_pool => prot_Q9BRB3 | extracellular | - | PIGQ | -
draw_prot_Q9BRC7 | 87.5843 prot_pool => prot_Q9BRC7 | extracellular | - | PLCD4 | -
draw_prot_Q9BRR6 | 54.0884 prot_pool => prot_Q9BRR6 | extracellular | - | ADPGK | -
draw_prot_Q9BRS2 | 65.5823 prot_pool => prot_Q9BRS2 | extracellular | - | RIOK1 | -
draw_prot_Q9BSD7 | 20.7129 prot_pool => prot_Q9BSD7 | extracellular | - | NTPCR | -
draw_prot_Q9BSE5 | 37.6603 prot_pool => prot_Q9BSE5 | extracellular | - | AGMAT | -
draw_prot_Q9BT22 | 52.5178 prot_pool => prot_Q9BT22 | extracellular | - | ALG1 | -
draw_prot_Q9BT40 | 51.09 prot_pool => prot_Q9BT40 | extracellular | - | INPP5K | -
draw_prot_Q9BT43 | 25.3337 prot_pool => prot_Q9BT43 | extracellular | - | POLR3GL | -
draw_prot_Q9BTE0 | 23.3612 prot_pool => prot_Q9BTE0 | extracellular | - | NAT9 | -
draw_prot_Q9BTU6 | 54.0219 prot_pool => prot_Q9BTU6 | extracellular | - | PI4K2A | -
draw_prot_Q9BTY2 | 54.066 prot_pool => prot_Q9BTY2 | extracellular | - | FUCA2 | -
draw_prot_Q9BTZ2 | 29.5369 prot_pool => prot_Q9BTZ2 | extracellular | - | DHRS4 | -
draw_prot_Q9BU02 | 25.5657 prot_pool => prot_Q9BU02 | extracellular | - | THTPA | -
draw_prot_Q9BUB5 | 51.342 prot_pool => prot_Q9BUB5 | extracellular | - | MKNK1 | -
draw_prot_Q9BUI4 | 60.6111 prot_pool => prot_Q9BUI4 | extracellular | - | POLR3C | -
draw_prot_Q9BUM1 | 38.7343 prot_pool => prot_Q9BUM1 | extracellular | - | G6PC3 | -
draw_prot_Q9BUP3 | 27.0486 prot_pool => prot_Q9BUP3 | extracellular | - | HTATIP2 | -
draw_prot_Q9BUT1 | 26.7235 prot_pool => prot_Q9BUT1 | extracellular | - | BDH2 | -
draw_prot_Q9BV10 | 54.6543 prot_pool => prot_Q9BV10 | extracellular | - | ALG12 | -
draw_prot_Q9BV20 | 39.1495 prot_pool => prot_Q9BV20 | extracellular | - | MRI1 | -
draw_prot_Q9BV23 | 38.3304 prot_pool => prot_Q9BV23 | extracellular | - | ABHD6 | -
draw_prot_Q9BV47 | 23.9455 prot_pool => prot_Q9BV47 | extracellular | - | DUSP26 | -
draw_prot_Q9BV57 | 21.4982 prot_pool => prot_Q9BV57 | extracellular | - | ADI1 | -
draw_prot_Q9BV79 | 40.4616 prot_pool => prot_Q9BV79 | extracellular | - | MECR | -
draw_prot_Q9BVG9 | 56.2524 prot_pool => prot_Q9BVG9 | extracellular | - | PTDSS2 | -
draw_prot_Q9BVH7 | 38.4426 prot_pool => prot_Q9BVH7 | extracellular | - | ST6GALNAC5 | -
draw_prot_Q9BVJ7 | 16.588 prot_pool => prot_Q9BVJ7 | extracellular | - | DUSP23 | -
draw_prot_Q9BVK2 | 60.0869 prot_pool => prot_Q9BVK2 | extracellular | - | ALG8 | -
draw_prot_Q9BVL2 | 60.8961 prot_pool => prot_Q9BVL2 | extracellular | - | NUP58 | -
draw_prot_Q9BVM4 | 17.3285 prot_pool => prot_Q9BVM4 | extracellular | - | GGACT | -
draw_prot_Q9BVS4 | 63.2823 prot_pool => prot_Q9BVS4 | extracellular | - | RIOK2 | -
draw_prot_Q9BW27 | 75.0189 prot_pool => prot_Q9BW27 | extracellular | - | NUP85 | -
draw_prot_Q9BW60 | 32.6624 prot_pool => prot_Q9BW60 | extracellular | - | ELOVL1 | -
draw_prot_Q9BW72 | 11.5284 prot_pool => prot_Q9BW72 | extracellular | - | HIGD2A | -
draw_prot_Q9BW91 | 39.1246 prot_pool => prot_Q9BW91 | extracellular | - | NUDT9 | -
draw_prot_Q9BW92 | 81.0355 prot_pool => prot_Q9BW92 | extracellular | - | TARS2 | -
draw_prot_Q9BWD1 | 41.3505 prot_pool => prot_Q9BWD1 | extracellular | - | ACAT2 | -
draw_prot_Q9BWT3 | 82.8019 prot_pool => prot_Q9BWT3 | extracellular | - | PAPOLG | -
draw_prot_Q9BWU1 | 56.8018 prot_pool => prot_Q9BWU1 | extracellular | - | CDK19 | -
draw_prot_Q9BX51 | 24.274 prot_pool => prot_Q9BX51 | extracellular | - | GGTLC1 | -
draw_prot_Q9BX84 | 231.705 prot_pool => prot_Q9BX84 | extracellular | - | TRPM6 | -
draw_prot_Q9BX93 | 21.6585 prot_pool => prot_Q9BX93 | extracellular | - | PLA2G12B | -
draw_prot_Q9BX95 | 49.1075 prot_pool => prot_Q9BX95 | extracellular | - | SGPP1 | -
draw_prot_Q9BXA6 | 30.3308 prot_pool => prot_Q9BXA6 | extracellular | - | TSSK6 | -
draw_prot_Q9BXA7 | 41.6176 prot_pool => prot_Q9BXA7 | extracellular | - | TSSK1B | -
draw_prot_Q9BXD5 | 35.1621 prot_pool => prot_Q9BXD5 | extracellular | - | NPL | -
draw_prot_Q9BXI3 | 41.0201 prot_pool => prot_Q9BXI3 | extracellular | - | NT5C1A | -
draw_prot_Q9BXM7 | 62.7688 prot_pool => prot_Q9BXM7 | extracellular | - | PINK1 | -
draw_prot_Q9BXS1 | 26.7523 prot_pool => prot_Q9BXS1 | extracellular | - | IDI2 | -
draw_prot_Q9BXU1 | 115.693 prot_pool => prot_Q9BXU1 | extracellular | - | STK31 | -
draw_prot_Q9BY32 | 21.4454 prot_pool => prot_Q9BY32 | extracellular | - | ITPA | -
draw_prot_Q9BY43 | 25.098 prot_pool => prot_Q9BY43 | extracellular | - | CHMP4A | -
draw_prot_Q9BY49 | 32.5439 prot_pool => prot_Q9BY49 | extracellular | - | PECR | -
draw_prot_Q9BY50 | 21.5421 prot_pool => prot_Q9BY50 | extracellular | - | SEC11C | -
draw_prot_Q9BY64 | 60.9056 prot_pool => prot_Q9BY64 | extracellular | - | UGT2B28 | -
draw_prot_Q9BY76 | 45.2138 prot_pool => prot_Q9BY76 | extracellular | - | ANGPTL4 | -
draw_prot_Q9BY84 | 73.1012 prot_pool => prot_Q9BY84 | extracellular | - | DUSP16 | -
draw_prot_Q9BYC2 | 56.1394 prot_pool => prot_Q9BYC2 | extracellular | - | OXCT2 | -
draw_prot_Q9BYC5 | 66.5151 prot_pool => prot_Q9BYC5 | extracellular | - | FUT8 | -
draw_prot_Q9BYF1 | 92.462 prot_pool => prot_Q9BYF1 | extracellular | - | ACE2 | -
draw_prot_Q9BYG0 | 44.0523 prot_pool => prot_Q9BYG0 | extracellular | - | B3GNT5 | -
draw_prot_Q9BYP7 | 198.414 prot_pool => prot_Q9BYP7 | extracellular | - | WNK3 | -
draw_prot_Q9BYT3 | 57.8302 prot_pool => prot_Q9BYT3 | extracellular | - | STK33 | -